One subsystem of Model Exported from COBRA Toolbox (emilpaulitz/PCM), a genome-scale metabolic model of an organism or community that the file does not name: 5 reactions and 4 genes.

reaction | equation | compartment | EC | gene rule | PMID
IMP_L-Aspartate ligase | Aspartate + Inosine 5-Monophosphate + Guanosine triphosphate + 2.22742 prot_G00906 → Orthophosphate + 2 H+, proton + adenylo-succinate + Guanosine diphosphate | chloroplast | 6.3.4.4 | ATIshikawa_3G52670 | -
N6-(1,2-dicarboxyethyl)AMP AMP-lyase (fumarate-forming) | adenylo-succinate + 1.83415 prot_G00265 → Adenosine 5-monophosphate + Fumarate | chloroplast | 4.3.2.2 | ATIshikawa_1G41680 | -
ATP:AMP phosphotransferase | Adenosine 5-monophosphate + Adenosine 5-triphosphate + 0.0174127 prot_G01448 → 2 Adenosine 5-diphosphate | chloroplast | 2.7.4.3 | ATIshikawa_5G35470 | -
ATP:AMP phosphotransferase (reversible) | 2 Adenosine 5-diphosphate + 0.0174127 prot_G01448 → Adenosine 5-monophosphate + Adenosine 5-triphosphate | chloroplast | 2.7.4.3 | ATIshikawa_5G35470 | -
N6-(1,2-dicarboxyethyl)AMP AMP-lyase (fumarate-forming) | adenylo-succinate + 1.85452 prot_G00999 → Adenosine 5-monophosphate + Fumarate | chloroplast | 4.3.2.2 | ATIshikawa_4G26090 | -

Genes: ATIshikawa_3G52670, ATIshikawa_5G35470, ATIshikawa_1G41680, ATIshikawa_4G26090

Subsystem: MetaCyc:adenosine ribonucleotides de novo biosynthesis